Faecalibacterium prausnitzii M21/2 (Venkateshwaran-32/microbiome_butyrate_production_research-): Vitamin B6 metabolism
Organism: Faecalibacterium prausnitzii M21/2
7 reactions and 9 genes.

- D-Erythrose 4-phosphate + Water + Nicotinamide adenine dinucleotide ⇌ 4-Phospho-D-erythronate + 2 proton + Nicotinamide adenine dinucleotide - reduced in the cytoplasm. Erythrose 4-phosphate dehydrogenase (EC 1.2.1.72), encoded by 411485.10.peg.883.
- 4-Phospho-D-erythronate + Nicotinamide adenine dinucleotide ⇌ proton + Nicotinamide adenine dinucleotide - reduced + 2-Oxo-3-hydroxy-4-phosphobutanoate in the cytoplasm. Erythronate 4-phosphate (4per) dehydrogenase (EC 1.1.1.290), encoded by 411485.10.peg.2418 or 411485.10.peg.289 or 411485.10.peg.784.
- L-glutamate(1-) + 2-Oxo-3-hydroxy-4-phosphobutanoate ⇌ 2-Oxoglutarate + O-Phospho-4-hydroxy-L-threonine in the cytoplasm. O-Phospho-4-hydroxy-L-threonine:2-oxoglutarate aminotransferase (EC 2.6.1.52), encoded by 411485.10.peg.1138.
- Water + O-Phospho-4-hydroxy-L-threonine → 4-Hydroxy-L-threonine + hydrogenphosphate in the cytoplasm. 4-Hydroxy-L-threonine synthase (EC 4.2.3.1), encoded by g.1374.peg.1590.
- ATP + Pyridoxamine → ADP + proton + Pyridoxamine 5-phosphate in the cytoplasm. Pyridoxamine Kinase (EC 2.7.1.35), encoded by g.1374.peg.2774 or g.1374.peg.171.
- ATP + Pyridoxal → ADP + proton + Pyridoxal 5-phosphate in the cytoplasm. Pyridoxal Kinase (EC 2.7.1.35), encoded by 411485.10.peg.70.
- ATP + Pyridoxine → ADP + proton + Pyridoxine 5-phosphate in the cytoplasm. Pyridoxine Kinase (EC 2.7.1.35), encoded by g.1374.peg.2774 or g.1374.peg.171.